Vitamin B6 metabolism in Escherichia coli (strain ATCC 33849 / DSM 4235 / NCIB 12045 / K12 / DH1)
Subsystem of Path2Models BMID000000142681, a genome-scale metabolic model of Escherichia coli (strain ATCC 33849 / DSM 4235 / NCIB 12045 / K12 / DH1). It holds 24 reactions and 19 genes.
The model assigns no subsystems; reactions are grouped by the KEGG pathway of their KEGG reaction, so a group may be only a fragment of its pathway. Arrows are two-way because the pipeline did not curate directions.

reaction | equation | compartment | EC | gene rule | PMID
MNXR4532_i: Pyridoxamine-5'-phosphate:oxygen oxidoreductase (deaminating) | H2O + pyridoxamine 5'-phosphate(1-) + dioxygen <=> NH4(+) + pyridoxal 5'-phosphate + hydrogen peroxide | intracellular | 1.4.3.5 | ECDH1ME8569_1582 or MetaCyc_GJMW_2049_MONOMER | -
MNXR14875_i: Pyridoxamine:oxygen oxidoreductase (deaminating) | H2O + dioxygen + pyridoxaminium(1+) <=> NH4(+) + hydrogen peroxide + pyridoxal | intracellular | 1.4.3.5 | ECDH1ME8569_1582 | -
MNXR6534_i: 2-(Acetamidomethylene)succinate amidohydrolase (deaminating, decarboxylating) | H(+) + 2-(acetamidomethylidene)succinate(2-) + 2 H2O <=> CO(2) + NH4(+) + 4-oxobutanoate + acetate | intracellular | 3.5.1.29 | - | -
MNXR60406_i: R07406 | 2 H(+) + (2S)-2-amino-3-oxo-4-(phosphonatooxy)butanoate <=> 3-ammonio-2-oxopropyl phosphate(1-) + CO(2) | intracellular | 1.1.1.262 | - | -
MNXR8716_i: pyridoxine 5'-phosphate synthase | H(+) + 2 H2O + pyridoxine 5'-phosphate(2-) + phosphate <=> 3-ammonio-2-oxopropyl phosphate(1-) + 1-deoxy-D-xylulose 5-phosphate(2-) | intracellular | 2.6.99.2 | ECDH1ME8569_2491 or MetaCyc_GJMW_1133_MONOMER | -
MNXR7050_i: 3-Hydroxy-2-methylpyridine-4,5-dicarboxylate 4-carboxy-lyase | H(+) + 5-hydroxy-6-methylpyridine-3,4-dicarboxylate <=> CO(2) + 5-hydroxy-6-methylpyridine-3-carboxylate | intracellular | 4.1.1.51 | - | -
MNXR7515_i: 3-hydroxy-2-methylpyridine-5-carboxylate,NADPH:oxygen oxidoreductase (decyclizing) | 5-hydroxy-6-methylpyridine-3-carboxylate + dioxygen + NADPH <=> 2-(acetamidomethylidene)succinate(2-) + NADP(+) | intracellular | 1.14.12.4 | - | -
MNXR6914_i: Pyridoxine:NADP+ 4-oxidoreductase | H(+) + pyridoxal + NADPH <=> pyridoxine + NADP(+) | intracellular | 1.1.1.65 | ECDH1ME8569_1582 | -
MNXR4539_i: ATP:pyridoxine 5'-phosphotransferase | H(+) + pyridoxine 5'-phosphate(2-) + ADP <=> ATP + pyridoxine | intracellular | 2.7.1.-, 2.7.1.35 | ECDH1ME8569_1580 or ECDH1ME8569_2352 or MetaCyc_GJMW_1272_MONOMER | -
MNXR4540_i: Pyridoxine:oxygen oxidoreductase (deaminating) | dioxygen + pyridoxine <=> hydrogen peroxide + pyridoxal | intracellular | 1.1.3.12, 1.4.3.5 | ECDH1ME8569_1582 or MetaCyc_GJMW_3364_MONOMER | -
MNXR4538_i: ATP:pyridoxal 5'-phosphotransferase | H(+) + pyridoxal 5'-phosphate + ADP <=> ATP + pyridoxal | intracellular | 2.7.1.35 | ECDH1ME8569_1580 or ECDH1ME8569_2352 or MetaCyc_GJMW_1272_MONOMER or MetaCyc_GJMW_2051_MONOMER | -
MNXR4543_i: pyridoxal-5'-phosphate phosphohydrolase | pyridoxal + phosphate <=> pyridoxal 5'-phosphate + H2O | intracellular | 3.1.3.74 | ECDH1ME8569_1580 or ECDH1ME8569_2352 | -
MNXR4138_i: Pyridoxine 5-phosphate:oxygen oxidoreductase | dioxygen + pyridoxine 5'-phosphate(2-) <=> pyridoxal 5'-phosphate + hydrogen peroxide | intracellular | 1.4.3.5 | ECDH1ME8569_1582 or MetaCyc_GJMW_2049_MONOMER | -
MNXR6819_i: Pyridoxal:NAD+ 4-oxidoreductase | H(+) + NADH(2-) + 4-pyridoxolactone <=> pyridoxal + NAD(+) | intracellular | 1.1.1.107 | MetaCyc_GJMW_2603_MONOMER | -
MNXR56517_i: NAD-dependent threonine 4-phosphate dehydrogenase | 2 H(+) + NADH(2-) + (2S)-2-amino-3-oxo-4-(phosphonatooxy)butanoate <=> 4-(phosphonooxy)-L-threonine + NAD(+) | intracellular | 1.1.1.262 | ECDH1ME8569_0051 or MetaCyc_GJMW_3625_MONOMER | -
MNXR4160_i: 4-phospho-D-erythronate:NAD+ 2-oxidoreductase | H(+) + NADH(2-) + (R)-3-hydroxy-2-oxo-4-(phosphonatoooxy)butanoate <=> 4-O-phosphonato-D-erythronate(3-) + NAD(+) | intracellular | 1.1.1.290 | ECDH1ME8569_2258 or MetaCyc_GJMW_1372_MONOMER | -
MNXR1822_i: D-erythrose 4-phosphate:NAD+ oxidoreductase | H2O + D-erythrose 4-phosphate(2-) + NAD(+) <=> 2 H(+) + NADH(2-) + 4-O-phosphonato-D-erythronate(3-) | intracellular | 1.2.1.72 | ECDH1ME8569_2828 or MetaCyc_GJMW_780_MONOMER | -
MNXR239_i: O-Phospho-4-hydroxy-L-threonine phospho-lyase (adding water) | H2O + 4-(phosphonooxy)-L-threonine <=> 4-hydroxy-L-threonine + phosphate | intracellular | 4.2.3.1 | ECDH1ME8569_0004 | -
MNXR32039_i: O-Phospho-4-hydroxy-L-threonine:2-oxoglutarate aminotransferase | 2-oxoglutarate + 4-(phosphonooxy)-L-threonine <=> (R)-3-hydroxy-2-oxo-4-(phosphonatoooxy)butanoate + L-glutamate | intracellular | 2.6.1.52 | ECDH1ME8569_0858 or MetaCyc_GJMW_2787_MONOMER | -
MNXR8229_i: Pyridoxamine:pyruvate aminotransferase | pyruvate + pyridoxaminium(1+) <=> pyridoxal + L-alanine zwitterion | intracellular | 2.6.1.30 | - | -
MNXR4141_i: pyridoxine-5'-phosphate phosphohydrolase | H2O + pyridoxine 5'-phosphate(2-) <=> pyridoxine + phosphate | intracellular | 3.1.3.74 | ECDH1ME8569_1580 or ECDH1ME8569_2352 | -
MNXR4534_i: ATP:pyridoxal 5'-phosphotransferase | H(+) + pyridoxamine 5'-phosphate(1-) + ADP <=> ATP + pyridoxaminium(1+) | intracellular | 2.7.1.35 | ECDH1ME8569_1580 or ECDH1ME8569_2352 or MetaCyc_GJMW_2051_MONOMER | -
MNXR3064_i: pyridoxamine-5'-phosphate phosphohydrolase | H2O + pyridoxamine 5'-phosphate(1-) <=> pyridoxaminium(1+) + phosphate | intracellular | 3.1.3.74 | ECDH1ME8569_1580 or ECDH1ME8569_2352 | -
MNXR6263_i: 4-Pyridoxolactone lactonohydrolase | H(+) + 4-pyridoxate <=> 4-pyridoxolactone + H2O | intracellular | 3.1.1.27 | - | -

Genes: ECDH1ME8569_1582, MetaCyc_GJMW_2049_MONOMER, ECDH1ME8569_1580, ECDH1ME8569_2352, MetaCyc_GJMW_2051_MONOMER, MetaCyc_GJMW_1272_MONOMER, ECDH1ME8569_0004, ECDH1ME8569_0051, MetaCyc_GJMW_3625_MONOMER, ECDH1ME8569_0858, MetaCyc_GJMW_2787_MONOMER, ECDH1ME8569_2258, MetaCyc_GJMW_1372_MONOMER, ECDH1ME8569_2828, MetaCyc_GJMW_780_MONOMER, MetaCyc_GJMW_3364_MONOMER, ECDH1ME8569_2491, MetaCyc_GJMW_1133_MONOMER, MetaCyc_GJMW_2603_MONOMER